One subsystem of Path2Models BMID000000140851, a genome-scale metabolic model of Bacillus amyloliquefaciens (strain FZB42): 41 reactions and 75 genes.
The model assigns no subsystems; reactions are grouped by the KEGG pathway of their KEGG reaction, so a group may be only a fragment of its pathway. Arrows are two-way because the pipeline did not curate directions.

1. Acetyl-CoA:acetyl-CoA C-acetyltransferase, EC 2.3.1.16, 2.3.1.9
   CoA + acetoacetyl-CoA(4-) ⇌ 2 acetyl-CoA(4-)  (intracellular)
   Genes: RBAM_RS05340 [RBAM_010530] or RBAM_RS11345 [RBAM_022450]
   KEGG R00238

2. acetyl-CoA:enzyme N6-(dihydrolipoyl)lysine S-acetyltransferase, EC 2.3.1.12
   dihydrolipoylprotein + acetyl-CoA(4-) ⇌ CoA + [Dihydrolipoyllysine-residue acetyltransferase] S-acetyldihydrolipoyllysine  (intracellular)
   Genes: RBAM_RS04205 [RBAM_008320] or pdhC [RBAM_014440] or acoA [RBAM_008300] or acoB [RBAM_008310] or lpdA [RBAM_008330] or pdhA [RBAM_014420] or pdhB [RBAM_014430] or lpdA [RBAM_014450] or lpdA [RBAM_022340]
   KEGG R02569

3. R03270, EC 1.2.4.1
   H(+) + [Dihydrolipoyllysine-residue acetyltransferase] S-acetyldihydrolipoyllysine + Thiamine diphosphate ⇌ 2-Hydroxyethyl-ThPP + Enzyme N6-(lipoyl)lysine  (intracellular)
   Genes: acoA [RBAM_008300] or acoB [RBAM_008310] or pdhA [RBAM_014420] or pdhB [RBAM_014430] or RBAM_RS04205 [RBAM_008320] or lpdA [RBAM_008330] or pdhC [RBAM_014440] or lpdA [RBAM_014450] or lpdA [RBAM_022340]
   KEGG R03270

4. pyruvate:thiamin diphosphate acetaldehydetransferase (decarboxylating), EC 1.2.4.1, 2.2.1.6, 4.1.1.1
   H(+) + H(+) + pyruvate + Thiamine diphosphate ⇌ CO(2) + 2-Hydroxyethyl-ThPP  (intracellular)
   Genes: acoA [RBAM_008300] or acoB [RBAM_008310] or pdhA [RBAM_014420] or pdhB [RBAM_014430] or ilvN [RBAM_025360] or ilvB [RBAM_025370] or alsS [RBAM_033170] or RBAM_RS04205 [RBAM_008320] or lpdA [RBAM_008330] or pdhC [RBAM_014440] or lpdA [RBAM_014450] or lpdA [RBAM_022340] or MetaCyc_GCM4_1440_MONOMER or MetaCyc_GCM4_1441_MONOMER
   KEGG R00014

5. ATP:oxaloacetate carboxy-lyase (transphosphorylating;phosphoenolpyruvate-forming), EC 4.1.1.49
   CO(2) + ADP + phosphoenolpyruvate ⇌ ATP + oxaloacetate  (intracellular)
   Genes: pckA [RBAM_027580] or MetaCyc_GCM4_2756_MONOMER
   KEGG R00341

6. (S)-malate:NAD+ oxidoreductase, EC 1.1.1.299, 1.1.1.37, 1.1.1.38
   H(+) + NADH(2-) + oxaloacetate ⇌ NAD(+) + (S)-malate  (intracellular)
   Genes: mdh [RBAM_026160] or MetaCyc_GCM4_2614_MONOMER
   KEGG R00342

7. (S)-malate hydro-lyase (fumarate-forming), EC 4.2.1.2
   H2O + fumarate(2-) ⇌ (S)-malate  (intracellular)
   Genes: fumC [RBAM_030160] or MetaCyc_GCM4_3014_MONOMER
   KEGG R01082

8. (S)-malate:NAD+ oxidoreductase (decarboxylating), EC 1.1.1.38, 1.1.1.39, 1.1.1.40, 4.1.1.3
   NAD(+) + (S)-malate ⇌ NADH(2-) + CO(2) + pyruvate  (intracellular)
   Genes: RBAM_RS10950 [RBAM_021680] or ystJ [RBAM_026270] or RBAM_RS13660 [RBAM_026990] or malS [RBAM_034210] or MetaCyc_GCM4_2697_MONOMER or MetaCyc_GCM4_3418_MONOMER
   KEGG R00214

9. Pyruvate:oxygen 2-oxidoreductase (phosphorylating), EC 1.2.3.3
   H(+) + pyruvate + dioxygen + phosphate ⇌ CO(2) + hydrogen peroxide + acetyl phosphate(2-)  (intracellular)
   Genes: RBAM_RS02290 [RBAM_004560] or MetaCyc_GCM4_454_MONOMER
   KEGG R00207

10. acetyl-CoA:phosphate acetyltransferase, EC 2.3.1.8
   CoA + acetyl phosphate(2-) ⇌ acetyl-CoA(4-) + phosphate  (intracellular)
   Genes: pta [RBAM_034850] or MetaCyc_GCM4_3482_MONOMER
   KEGG R00230

11. acetyl-CoA:3-methyl-2-oxobutanoate C-acetyltransferase (thioester-hydrolysing, carboxymethyl-forming), EC 2.3.3.13, 4.1.3.12
   H2O + acetyl-CoA(4-) + 3-methyl-2-oxobutanoate ⇌ H(+) + CoA + (2S)-2-isopropylmalate(2-)  (intracellular)
   Genes: RBAM_RS12825 [RBAM_025340] or MetaCyc_GCM4_2532_MONOMER
   KEGG R01213

12. acetyl adenylate:CoA acetyltransferase, EC 6.2.1.1
   H(+) + AMP + acetyl-CoA(4-) ⇌ CoA + acetyl AMP  (intracellular)
   Genes: mbcS [RBAM_026490] or acsA [RBAM_026800]
   KEGG R00236

13. ATP:acetate adenylyltransferase, EC 6.2.1.1
   H(+) + acetate + ATP ⇌ diphosphate(3-) + acetyl AMP  (intracellular)
   Genes: mbcS [RBAM_026490] or acsA [RBAM_026800]
   KEGG R00316

14. diphosphate:acetate phosphotransferase, EC 2.7.2.12
   acetyl phosphate(2-) + phosphate ⇌ diphosphate(3-) + acetate  (intracellular)
   Genes: RBAM_RS13355 [RBAM_026400]
   KEGG R00320

15. Acetaldehyde:NAD+ oxidoreductase, EC 1.17.1.4, 1.2.1.18, 1.2.1.19, 1.2.1.21, 1.2.1.22, 1.2.1.24, 1.2.1.28, 1.2.1.3, 1.2.1.31, 1.2.1.32, 1.2.1.36, 1.2.1.39, 1.2.1.41, 1.2.1.46, 1.2.1.47, 1.2.1.48, 1.2.1.5, 1.2.1.69, 1.2.1.8, 1.5.1.12
   H2O + acetaldehyde + NAD(+) ⇌ 2 H(+) + NADH(2-) + acetate  (intracellular)
   Genes: yfmT [RBAM_007590] or RBAM_RS09595 [RBAM_019060] or RBAM_RS13460 [RBAM_026600] or RBAM_RS18615 [RBAM_036890] or MetaCyc_GCM4_1904_MONOMER
   KEGG R00710

16. ATP:acetate phosphotransferase, EC 2.7.2.1, 2.7.2.15
   acetyl phosphate(2-) + ADP ⇌ acetate + ATP  (intracellular)
   Genes: RBAM_RS13355 [RBAM_026400] or MetaCyc_GCM4_2638_MONOMER
   KEGG R00315

17. Acetaldehyde:NADP+ oxidoreductase, EC 1.2.1.3, 1.2.1.4, 1.2.1.5
   H2O + NADP(+) + acetaldehyde ⇌ 2 H(+) + acetate + NADPH  (intracellular)
   Genes: yfmT [RBAM_007590] or RBAM_RS09595 [RBAM_019060] or RBAM_RS13460 [RBAM_026600] or RBAM_RS18615 [RBAM_036890]
   KEGG R00711

18. Acetyl phosphate phosphohydrolase, EC 3.6.1.7
   H2O + acetyl phosphate(2-) ⇌ H(+) + acetate + phosphate  (intracellular)
   Genes: RBAM_RS03970 [RBAM_007840]
   KEGG R00317

19. Acetate:CoA ligase (ADP-forming), EC 6.2.1.13
   CoA + acetate + ATP ⇌ acetyl-CoA(4-) + ADP + phosphate  (intracellular)
   Genes: mbcS [RBAM_026490] or acsA [RBAM_026800]
   KEGG R00229

20. Acetyl-CoA:carbon-dioxide ligase (ADP-forming), EC 6.4.1.2
   H(+) + malonyl-CoA(5-) + ADP + phosphate ⇌ acetyl-CoA(4-) + ATP + bicarbonate  (intracellular)
   Genes: RBAM_RS09245 [RBAM_018360] or RBAM_RS09250 [RBAM_018370] or accC [RBAM_022670] or accB [RBAM_022680] or accA [RBAM_026250] or accD [RBAM_026260]
   KEGG R00742

21. Pyruvate:carbon-dioxide ligase (ADP-forming), EC 6.4.1.1
   pyruvate + ATP + bicarbonate ⇌ H(+) + oxaloacetate + ADP + phosphate  (intracellular)
   Genes: pyc [RBAM_014720] or MetaCyc_GCM4_1470_MONOMER
   KEGG R00344

22. (S)-Lactate:oxaloacetate oxidoreductase, EC 1.1.99.7
   pyruvate + (S)-malate ⇌ (S)-lactate + oxaloacetate  (intracellular)
   Genes: RBAM_RS01655 [RBAM_003290]
   KEGG R01447

23. (S)-Lactate:NAD+ oxidoreductase, EC 1.1.1.27
   H(+) + NADH(2-) + pyruvate ⇌ (S)-lactate + NAD(+)  (intracellular)
   Genes: RBAM_RS01655 [RBAM_003290] or MetaCyc_GCM4_327_MONOMER
   KEGG R00703

24. (S)-Lactate:ferricytochrome-c 2-oxidoreductase, EC 1.1.2.3
   2 H(+) + pyruvate + 2 ferrocytochrome c ⇌ (S)-lactate + 2 ferricytochrome c  (intracellular)
   Genes: RBAM_RS01655 [RBAM_003290]
   KEGG R00196

25. enzyme N6-(dihydrolipoyl)lysine:NAD+ oxidoreductase, EC 1.8.1.4
   H(+) + NADH(2-) + Enzyme N6-(lipoyl)lysine ⇌ dihydrolipoylprotein + NAD(+)  (intracellular)
   Genes: lpdA [RBAM_008330] or lpdA [RBAM_014450] or lpdA [RBAM_022340] or odhB [RBAM_019120] or sucA [RBAM_019130] or RBAM_RS11275 [RBAM_022310] or bfmBAB [RBAM_022320] or RBAM_RS11285 [RBAM_022330] or acoA [RBAM_008300] or acoB [RBAM_008310] or RBAM_RS04205 [RBAM_008320] or pdhA [RBAM_014420] or pdhB [RBAM_014430] or pdhC [RBAM_014440]
   KEGG R07618

26. (R)-Lactate:NAD+ oxidoreductase, EC 1.1.1.28
   H(+) + NADH(2-) + pyruvate ⇌ (R)-lactate + NAD(+)  (intracellular)
   Genes: MetaCyc_GCM4_2120_MONOMER
   KEGG R00704

27. (R)-S-Lactoylglutathione hydrolase, EC 3.1.2.6
   H(+) + (R)-lactate + glutathione ⇌ (R)-S-lactoylglutathionate(1-) + H2O  (intracellular)
   Genes: RBAM_RS08525 [RBAM_016900] or RBAM_RS09940 [RBAM_019750] or MetaCyc_GCM4_1425_MONOMER or MetaCyc_GCM4_1688_MONOMER
   KEGG R01736

28. (R)-S-Lactoylglutathione methylglyoxal-lyase (isomerizing), EC 4.4.1.5
   methylglyoxal + glutathione ⇌ (R)-S-lactoylglutathionate(1-)  (intracellular)
   Genes: glxA [RBAM_035640] or RBAM_RS19130 [RBAM_037930] or MetaCyc_GCM4_2186_MONOMER
   KEGG R02530

29. acetaldehyde:NAD+ oxidoreductase (CoA-acetylating), EC 1.2.1.10
   H(+) + NADH(2-) + acetyl-CoA(4-) ⇌ CoA + acetaldehyde + NAD(+)  (intracellular)
   KEGG R00228

30. phosphate:oxaloacetate carboxy-lyase (adding phosphate;phosphoenolpyruvate-forming), EC 4.1.1.31
   H(+) + oxaloacetate + phosphate ⇌ CO(2) + H2O + phosphoenolpyruvate  (intracellular)
   Genes: pckA [RBAM_027580]
   KEGG R00345

31. pyruvate:ferredoxin 2-oxidoreductase (CoA-acetylating), EC 1.2.7.-, 1.2.7.1
   H(+) + CO(2) + reduced ferredoxin + acetyl-CoA(4-) ⇌ CoA + oxidized ferredoxin + pyruvate  (intracellular)
   Genes: acoA [RBAM_008300] or acoB [RBAM_008310] or RBAM_RS04205 [RBAM_008320] or lpdA [RBAM_008330] or pdhA [RBAM_014420] or pdhB [RBAM_014430] or pdhC [RBAM_014440] or lpdA [RBAM_014450] or lpdA [RBAM_022340]
   KEGG R01196

32. ATP:pyruvate 2-O-phosphotransferase, EC 2.7.1.40
   pyruvate + ATP ⇌ H(+) + ADP + phosphoenolpyruvate  (intracellular)
   Genes: pyk [RBAM_026230] or ndk [RBAM_020890] or RBAM_RS04285 [RBAM_008480] or ppsA [RBAM_017370] or RBAM_RS16355 [RBAM_032330] or MetaCyc_GCM4_2621_MONOMER
   KEGG R00200

33. ATP:pyruvate,water phosphotransferase, EC 2.7.9.2
   H2O + pyruvate + ATP ⇌ 2 H(+) + AMP + phosphoenolpyruvate + phosphate  (intracellular)
   Genes: RBAM_RS04285 [RBAM_008480] or ppsA [RBAM_017370] or RBAM_RS16355 [RBAM_032330] or pyk [RBAM_026230] or MetaCyc_GCM4_1735_MONOMER
   KEGG R00199

34. NTP:pyruvate O2-phosphotransferase, EC 2.7.1.40
   pyruvate + ribonucleoside triphosphate ⇌ ribonucleoside diphosphate + phosphoenolpyruvate  (intracellular)
   Genes: pyk [RBAM_026230] or RBAM_RS04285 [RBAM_008480] or ppsA [RBAM_017370] or RBAM_RS16355 [RBAM_032330]
   KEGG R02320

35. GTP:oxaloacetate carboxy-lyase (adding GTP;phosphoenolpyruvate-forming), EC 4.1.1.32
   H(+) + oxaloacetate + GTP ⇌ CO(2) + GDP(2-) + phosphoenolpyruvate  (intracellular)
   Genes: pckA [RBAM_027580]
   KEGG R00431

36. ITP:oxaloacetate carboxy-lyase (adding ITP; phosphoenolpyruvate-forming), EC 4.1.1.32, 4.1.1.49
   H(+) + CO(2) + phosphoenolpyruvate + IDP ⇌ ITP(3-) + oxaloacetate  (intracellular)
   Genes: pckA [RBAM_027580]
   KEGG R00726

37. oxaloacetate carboxy-lyase (pyruvate-forming), EC 1.1.1.38, 1.1.1.40, 4.1.1.-, 4.1.1.3
   H(+) + oxaloacetate ⇌ CO(2) + pyruvate  (intracellular)
   Genes: pyc [RBAM_014720]
   KEGG R00217, R00219

38. (S)-Malate:NADP+ oxidoreductase(oxaloacetate-decarboxylating), EC 1.1.1.38, 1.1.1.39, 1.1.1.40, 4.1.1.3
   CO(2) + pyruvate + NADPH ⇌ NADP(+) + (S)-malate  (intracellular)
   Genes: MetaCyc_GCM4_2697_MONOMER or MetaCyc_GCM4_3418_MONOMER
   KEGG R00216

39. (S)-malate:NADP+ oxidoreductase, EC 1.1.1.299, 1.1.1.82
   H(+) + oxaloacetate + NADPH ⇌ NADP(+) + (S)-malate  (intracellular)
   Genes: mdh [RBAM_026160] or MetaCyc_GCM4_2697_MONOMER or MetaCyc_GCM4_3418_MONOMER
   KEGG R00343

40. Acetyl-CoA:formate C-acetyltransferase, EC 1.97.1.4, 2.3.1.54
   CoA + pyruvate ⇌ acetyl-CoA(4-) + formate  (intracellular)
   Genes: acoA [RBAM_008300] or acoB [RBAM_008310] or RBAM_RS04205 [RBAM_008320] or lpdA [RBAM_008330] or pdhA [RBAM_014420] or pdhB [RBAM_014430] or pdhC [RBAM_014440] or lpdA [RBAM_014450] or lpdA [RBAM_022340]
   KEGG R00212

41. Succinate:ubiquinone oxidoreductase, EC 1.3.5.1
   succinate(2-) + Ubiquinone ⇌ Ubiquinol + fumarate(2-)  (intracellular)
   Genes: sdhB [RBAM_025500] or sdhA [RBAM_025510] or sdhC [RBAM_025520]
   KEGG R02164

Subsystem: Pyruvate metabolism